Thiamine metabolism in [Clostridium] sp. CAG:417 (metagenomic species pangenome msp_0779)
Subsystem of Gut microbiome atlas model msp_0779, a genome-scale metabolic model of [Clostridium] sp. CAG:417 (metagenomic species pangenome msp_0779). It holds 8 reactions.
The model file names no subsystems; reactions are grouped by the subsystem or pathway that their identifiers have in BiGG, VMH, KEGG or MetaCyc, so a group may be only a fragment of its pathway.

1. ATP:4-amino-5-hydroxymethyl-2-methylpyrimidine 5-phosphotransferase (rxn02484), EC 2.7.1.49
   ATP + Toxopyrimidine => ADP + 4-Amino-5-phosphomethyl-2-methylpyrimidine  (cytosol)

2. ATP:4-amino-2-methyl-5-phosphomethylpyrimidine phosphotransferase (rxn03108), EC 2.7.4.7
   ATP + 4-Amino-5-phosphomethyl-2-methylpyrimidine <=> ADP + 4-Amino-2-methyl-5-diphosphomethylpyrimidine  (cytosol)

3. 2-Methyl-4-amino-5-hydroxymethylpyrimidine-diphosphate:4-methyl-5- (rxn02305), EC 2.5.1.3
   H+ + 4-Methyl-5--2-phosphoethyl-thiazole + 4-Amino-2-methyl-5-diphosphomethylpyrimidine <=> PPi + Thiamine phosphate  (cytosol)

4. thiamin phosphatase, extracellular (rxn01539), EC 3.1.3.-, 3.1.3.2
   H2O + Thiamine phosphate => Phosphate + H+ + Thiamin  (cytosol)

5. ATP:thiamin pyrophosphotransferase (rxn00440), EC 2.7.6.2
   ATP + Thiamin => AMP + TPP  (cytosol)

6. Thiamin diphosphate phosphohydrolase (rxn00436), EC 3.6.1.15
   H2O + TPP => Phosphate + H+ + Thiamine phosphate  (cytosol)

7. 1-Deoxy-D-xylulose-5-phosphate pyruvate-lyase (carboxylating) (rxn03909), EC 2.2.1.7
   Pyruvate + H+ + Glyceraldehyde3-phosphate => CO2 + 1-deoxy-D-xylulose5-phosphate  (cytosol)

8. L-cysteine:[ThiI] sulfurtransferase (rxn07292), EC 2.8.1.7
   L-Cysteine + C15811 <=> L-Alanine + C15812  (cytosol)